One subsystem of Model Exported from COBRA Toolbox (faepimnipa/GEMs_bacteria), a genome-scale metabolic model of an organism or community that the file does not name: 23 reactions and 33 genes.

1. r_0001, EC 2.7.7.27
   ATP + D-Glucose 1-phosphate => pyrophosphate + ADPglucose  (cytosol)
   Genes: COBRAProtein475 [AB395_RS15515]

2. r_0205, EC 2.4.1.21
   ADPglucose + glycogen n-1 => ADP + Glycogen C6H10O5  (cytosol)
   Genes: COBRAProtein476 [AB395_RS15520] and COBRAProtein477 [AB395_RS26625]

3. r_0194, EC 1.8.1.4
   NAD+ + Dihydrolipoamide (pyruvate dehydrogenase) => H+ + NADH + Lipoamide (pyruvate dehydrogenase)  (cytosol)
   Genes: COBRAProtein780 [AB395_RS00445]

4. r_0453, EC 1.2.4.1
   H+ + Pyruvate + Lipoamide (pyruvate dehydrogenase) => CO2 + S-Acetyldihydrolipoamide  (cytosol)
   Genes: COBRAProtein790 [AB395_RS05805] and COBRAProtein245 [AB395_RS05810]

5. r_0291, EC 2.7.9.2
   ATP + H2O + Pyruvate => H+ + AMP + orthophosphate + Phosphoenolpyruvate  (cytosol)
   Genes: COBRAProtein698 [AB395_RS32655]

6. r_0420, EC 4.2.1.11
   D-Glycerate 2-phosphate <=> H2O + Phosphoenolpyruvate  (cytosol)
   Genes: COBRAProtein244 [AB395_RS05795]

7. r_0728, EC 2.7.9.1
   ATP + H+ + orthophosphate + Pyruvate <=> pyrophosphate + AMP + Phosphoenolpyruvate  (cytosol)
   Genes: COBRAProtein117 [AB395_RS02910]

8. r_0392, EC 6.4.1.1
   ATP + Pyruvate + Carbonic acid => H+ + orthophosphate + ADP + Oxaloacetate  (cytosol)
   Genes: COBRAProtein887 [AB395_RS17615]

9. r_0406, EC 5.4.2.11
   D-Glycerate 2-phosphate <=> 3-Phospho-D-glycerate  (cytosol)
   Genes: COBRAProtein584 [AB395_RS18800]

10. r_0142, EC 2.7.2.3
   ATP + H+ + 3-Phospho-D-glycerate <=> ADP + 3-Phospho-D-glyceroyl phosphate  (cytosol)
   Genes: COBRAProtein463 [AB395_RS15050]

11. r_0464, EC 1.2.1.12
   NAD+ + orthophosphate + Glyceraldehyde 3-phosphate <=> NADH + 3-Phospho-D-glyceroyl phosphate  (cytosol)
   Genes: COBRAProtein903 [AB395_RS15040]

12. r_0439, EC 5.4.2.2
   D-Glucose 1-phosphate <=> D-Glucose 6-phosphate  (cytosol)
   Genes: COBRAProtein478 [AB395_RS15525]

13. r_0070, EC 5.3.1.9
   D-Glucose 6-phosphate <=> D-Fructose 6-phosphate  (cytosol)
   Genes: COBRAProtein38 [AB395_RS00585]

14. r_0224, EC 3.1.3.11
   H2O + D-Fructose 1,6-bisphosphate <=> H+ + orthophosphate + D-Fructose 6-phosphate  (cytosol)
   Genes: COBRAProtein788 [AB395_RS26125] or COBRAProtein473 [AB395_RS15405]

15. r_0495, EC 2.7.1.90
   ATP + D-Fructose 6-phosphate => ADP + D-Fructose 1,6-bisphosphate  (cytosol)
   Genes: COBRAProtein371 [AB395_RS10390]

16. r_0278, EC 4.1.2.13
   D-Fructose 1,6-bisphosphate <=> Glyceraldehyde 3-phosphate + Dihydroxyacetone phosphate  (cytosol)
   Genes: COBRAProtein831 [AB395_RS25690] or COBRAProtein832 [AB395_RS24590] or COBRAProtein833 [AB395_RS15055]

17. r_0097, EC 5.3.1.1
   Dihydroxyacetone phosphate <=> Glyceraldehyde 3-phosphate  (cytosol)
   Genes: COBRAProtein745 [AB395_RS12820] or COBRAProtein746 [AB395_RS21280]

18. r_0537, EC 2.7.1.2
   ATP + D-Glucose 1-phosphate => D-Glucose 6-phosphate + ADP  (cytosol)
   Genes: COBRAProtein582 [AB395_RS18785]

19. r_0538, EC 1.2.1.-
   H2O + NADP+ + Acetaldehyde <=> 2 H+ + NADPH + Acetate  (cytosol)
   Genes: COBRAProtein636 [AB395_RS01795] or COBRAProtein637 [AB395_RS20490] or COBRAProtein638 [AB395_RS26800] or COBRAProtein639 [AB395_RS26810] or COBRAProtein640 [AB395_RS28880]

20. r_0011, EC 6.2.1.1
   ATP + H+ + CoA + Acetate => pyrophosphate + AMP + Acetyl-CoA  (cytosol)
   Genes: COBRAProtein712 [AB395_RS32325]

21. r_0225, EC 2.3.1.8
   H+ + orthophosphate + Acetyl-CoA <=> CoA + Acetyl phosphate  (cytosol)
   Genes: COBRAProtein789 [AB395_RS24640]

22. r_0144, EC 2.7.2.1
   ATP + H+ + Acetate <=> ADP + Acetyl phosphate  (cytosol)
   Genes: COBRAProtein674 [AB395_RS24635]

23. r_0539, EC 1.1.1.1
   H+ + NADH + Acetaldehyde <=> NAD+ + Ethanol  (cytosol)
   Genes: COBRAProtein64 [AB395_RS01995]

Genes: COBRAProtein475, COBRAProtein712, COBRAProtein38, COBRAProtein745, COBRAProtein746, COBRAProtein463, COBRAProtein674, COBRAProtein780, COBRAProtein476, COBRAProtein477, COBRAProtein788, COBRAProtein473, COBRAProtein789, COBRAProtein831, COBRAProtein832, COBRAProtein833, COBRAProtein698, COBRAProtein887, COBRAProtein584, COBRAProtein244, COBRAProtein478, COBRAProtein790, COBRAProtein245, COBRAProtein903, COBRAProtein371, COBRAProtein582, COBRAProtein636, COBRAProtein637, COBRAProtein638, COBRAProtein639, COBRAProtein640, COBRAProtein64, COBRAProtein117

Subsystem: Glycolysis / Gluconeogenesis